KBase model GCF_000724605.1: Porphyrin and chlorophyll metabolism
Organism: Actinotignum schaalii
17 reactions and 4 genes.
The model file names no subsystems; reactions are grouped by the subsystem or pathway that their identifiers have in BiGG, VMH, KEGG or MetaCyc, so a group may be only a fragment of its pathway.

1. L-Glutamate:tRNA(Glu) ligase (AMP-forming) (rxn06937_c0), EC 6.1.1.17, 6.1.1.24
   ATP + L-Glutamate + tRNA-Glu => PPi + AMP + H+ + L-Glutamyl-tRNA-Glu  (cytosol)
   Genes: gltX [FB03_RS02930]

2. Fe(II):oxygen oxidoreductase (rxn00056_c0), EC 1.16.3.1
   O2 + 4 H+ + 4 Fe2+ <=> 2 H2O + 4 fe3  (cytosol)
   Genes: FB03_RS01515

3. protoheme ferro-lyase (protoporphyrin-forming) (rxn00224_c0), EC 4.99.1.1
   Protoporphyrin + Fe2+ <=> Heme + 2 H+  (cytosol)
   Genes: FB03_RS00145

4. Nicotinate-nucleotide:dimethylbenzimidazole phospho-D-ribosyltransferase (rxn02897_c0), EC 2.4.2.21
   Nicotinate ribonucleotide + Dimethylbenzimidazole => H+ + Niacin + alpha-Ribazole 5'-phosphate  (cytosol)

5. alpha-ribazole 5-phosphate phosphatase (rxn03150_c0), EC 3.1.3.73
   H2O + alpha-Ribazole 5'-phosphate => Phosphate + alpha-Ribazole  (cytosol)

6. Adenosylcobalamin 5'-phosphate synthase (rxn03538_c0), EC 2.7.8.26
   alpha-Ribazole + Adenosylcobinamide-GDP => H+ + GMP + Calomide  (cytosol)

7. 5-aminolevulinate hydro-lyase (adding 5-aminolevulinate and cyclizing; porphobilinogen-forming) (rxn00029_c0), EC 4.2.1.24
   2 5-Aminolevulinate => 2 H2O + H+ + Porphobilinogen  (cytosol)

8. porphobilinogen:(4-[2-carboxyethyl]-3-[carboxymethyl]pyrrol-2-yl)methyltransferase (hydrolysing) (rxn00060_c0), EC 2.5.1.61, 4.3.1.8
   H2O + 4 Porphobilinogen => 4 NH3 + Hydroxymethylbilane  (cytosol)

9. Hydroxymethylbilane hydro-lyase(cyclizing) (rxn02264_c0), EC 4.2.1.75
   Hydroxymethylbilane => H2O + UroporphyrinogenIII  (cytosol)

10. S-Adenosyl-L-methionine:uroporphyrin-III C-methyltransferase (rxn02287_c0), EC 2.1.1.107
   2 S-Adenosyl-L-methionine + UroporphyrinogenIII => 2 S-Adenosyl-homocysteine + H+ + Precorrin 2  (cytosol)

11. S-Adenosyl-L-methionine:uroporphyrin-III C-methyltransferase (rxn02774_c0), EC 1.3.1.76
   NAD + Precorrin 2 => NADH + 2 H+ + Sirohydrochlorin  (cytosol)

12. S-Adenosyl-L-methionine:uroporphyrin-III C-methyltransferase (rxn02056_c0), EC 4.99.1.4
   Sirohydrochlorin + Fe2+ => 2 H+ + Siroheme  (cytosol)

13. Uroporphyrinogen-III carboxy-lyase (rxn02288_c0), EC 4.1.1.37
   4 H+ + UroporphyrinogenIII => 4 CO2 + CoproporphyrinogenIII  (cytosol)

14. Coproporphyrinogen:oxygen oxidoreductase(decarboxylating) (rxn02303_c0), EC 1.3.3.3
   O2 + 2 H+ + CoproporphyrinogenIII <=> 2 H2O + 2 CO2 + ProtoporphyrinogenIX  (cytosol)
   Genes: hemW [FB03_RS02595]

15. ATP:cobinamide Cobeta-adenosyltransferase (rxn05029_c0), EC 2.5.1.17
   ATP + H+ + Cobinamide => Triphosphate + Adenosyl cobinamide  (cytosol)

16. Adenosyl cobinamide kinase (rxn03536_c0), EC 2.7.1.156
   ATP + Adenosyl cobinamide => ADP + H+ + Adenosyl cobinamide phosphate  (cytosol)

17. Adenosyl cobinamide phosphate guanyltransferase (rxn03537_c0), EC 2.7.7.62
   GTP + Adenosyl cobinamide phosphate => PPi + H+ + Adenosylcobinamide-GDP  (cytosol)